# Sulfur cycle - Acidithiobacillus ferriphilus
KEGG pathway afp01320
Organism: Acidithiobacillus ferriphilus (Prokaryotes > Bacteria > other Pseudomonadota > Acidithiobacillus)
The steps and any description are KEGG's general ones. This genome's genes are matched to them by orthology.
Class: Pathway map

[Assimilatory sulfate reduction, sulfate => H2S (module M00176, partly present)]
(1) Sulfate => Adenylyl sulfate. ATP + Sulfate <=> Diphosphate + Adenylyl sulfate (R00529, EC 2.7.7.4). Catalysed by sulfate adenylyltransferase subunit 1: K1Y48_08665; sulfate adenylyltransferase subunit 2: cysD (K1Y48_08670); sulfate adenylyltransferase: sat (K1Y48_09555).
(2) Adenylyl sulfate => 3'-Phosphoadenylyl sulfate. Reaction R00509. No gene is listed for this step.
(3) 3'-Phosphoadenylyl sulfate => Sulfite. Thioredoxin + 3'-Phosphoadenylyl sulfate <=> Thioredoxin disulfide + Sulfite + Adenosine 3',5'-bisphosphate (R02021, EC 1.8.4.8). Catalysed by phosphoadenosine phosphosulfate reductase: K1Y48_08675.
(4) Sulfite => Hydrogen sulfide. Hydrogen sulfide + 3 NADP+ + 3 H2O <=> Sulfite + 3 NADPH + 3 H+ (R00858, EC 1.8.1.2). Catalysed by sulfite reductase (NADPH) flavoprotein alpha-component: K1Y48_08685; sulfite reductase (NADPH) hemoprotein beta-component: cysI (K1Y48_08680).

[Further reactions]
Tetrathionate => Sulfur + Thiosulfate + Sulfate. Tetrathionate + H2O <=> Thiosulfate + Sulfur + Sulfate + H+ (R13400, EC 3.12.1.-). Catalysed by tetrathionate hydrolase: K1Y48_04620.
Thiosulfate => Sulfate. Thiosulfate + 5 H2O + 8 Ferricytochrome c <=> 2 Sulfate + 8 Ferrocytochrome c + 10 H+ (R10151). Catalysed by S-sulfosulfanyl-L-cysteine sulfohydrolase: soxB (K1Y48_08945); sulfur-oxidizing protein SoxY: soxY (K1Y48_08960); sulfur-oxidizing protein SoxZ: soxZ (K1Y48_08955).
Links Sulfur and Sulfite + Hydrogen sulfide. 4 Sulfur + 4 H2O + Oxygen <=> 2 Hydrogen sulfide + 2 Sulfite (R07365, EC 1.13.11.55). Catalysed by sulfur oxygenase/reductase: K1Y48_06185.

[Other genes on the map]
K1Y48_12560: quinol oxidase [K05908; EC 1.8.5.2]

[Modules complete in this genome]
Sulfur oxidation, tetrathionate intermediate (S4I) pathway, thiosulfate => sulfur + sulfate + thiosulfate (M00984)
